Butanoate metabolism in Streptococcus agalactiae SA20-06
Subsystem of Path2Models BMID000000142572, a genome-scale metabolic model of Streptococcus agalactiae SA20-06. It holds 11 reactions and 12 genes.
The model assigns no subsystems; reactions are grouped by the KEGG pathway of their KEGG reaction, so a group may be only a fragment of its pathway. Arrows are two-way because the pipeline did not curate directions.

1. acetyl-CoA:acetoacetyl-CoA C-acetyltransferase (thioester-hydrolysing, carboxymethyl-forming) (MNXR2982_i), EC 2.3.3.10, 4.1.3.5
   H(+) + CoA + (3S)-3-hydroxy-3-methylglutaryl-CoA(5-) <=> acetoacetyl-CoA(4-) + H2O + acetyl-CoA(4-)  (intracellular)
   Genes: SaSA20_1061

2. Acetyl-CoA:acetyl-CoA C-acetyltransferase (MNXR341_i), EC 2.3.1.16, 2.3.1.9
   CoA + acetoacetyl-CoA(4-) <=> 2 acetyl-CoA(4-)  (intracellular)
   Genes: SaSA20_0453

3. Acetyl-CoA:formate C-acetyltransferase (MNXR4175_i), EC 1.97.1.4, 2.3.1.54
   CoA + pyruvate <=> acetyl-CoA(4-) + formate  (intracellular)
   Genes: SaSA20_1435 or SaSA20_0753 or SaSA20_0754 or SaSA20_0755 or SaSA20_0756

4. pyruvate:ferredoxin 2-oxidoreductase (CoA-acetylating) (MNXR56605_i), EC 1.2.7.-, 1.2.7.1
   H(+) + CO(2) + reduced ferredoxin + acetyl-CoA(4-) <=> CoA + oxidized ferredoxin + pyruvate  (intracellular)
   Genes: SaSA20_0753 or SaSA20_0754 or SaSA20_0755 or SaSA20_0756 or SaSA20_1435

5. pyruvate:pyruvate acetaldehydetransferase (decarboxylating) (MNXR392_i), EC 2.2.1.6, 4.1.3.18
   H(+) + 2 pyruvate <=> CO(2) + 2-acetyllactate  (intracellular)
   Genes: SaSA20_1011

6. 2-Acetolactate carboxy-lyase (MNXR391_i), EC 4.1.1.5
   H(+) + 2-acetyllactate <=> CO(2) + (R)-acetoin  (intracellular)
   Genes: SaSA20_1010

7. (R,R)-Butane-2,3-diol:NAD+ oxidoreductase (MNXR5668_i), EC 1.1.1.4
   H(+) + NADH(2-) + (R)-acetoin <=> (R,R)-butane-2,3-diol + NAD(+)  (intracellular)
   Genes: SaSA20_0508

8. Succinate-semialdehyde:NAD+ oxidoreductase (MNXR4909_i), EC 1.2.1.16, 1.2.1.24
   2 H(+) + NADH(2-) + succinate(2-) <=> 4-oxobutanoate + H2O + NAD(+)  (intracellular)
   Genes: SaSA20_0948

9. butanal:NAD+ oxidoreductase (CoA-acylating) (MNXR5687_i), EC 1.2.1.10, 1.2.1.57
   H(+) + NADH(2-) + butanoyl-CoA <=> butanal + CoA + NAD(+)  (intracellular)
   Genes: SaSA20_0053

10. (R)-Acetoin:NAD+ oxidoreductase (MNXR9072_i), EC 1.1.1.303, 1.1.1.4, 1.1.1.5
   H(+) + NADH(2-) + butane-2,3-dione <=> (R)-acetoin + NAD(+)  (intracellular)
   Genes: SaSA20_0508

11. Succinate-semialdehyde:NADP+ oxidoreductase (MNXR4910_i), EC 1.2.1.16, 1.2.1.79
   2 H(+) + succinate(2-) + NADPH <=> 4-oxobutanoate + H2O + NADP(+)  (intracellular)
   Genes: SaSA20_0948